AGORA2 Bacillus cereus MC118: Reactions with no subsystem
Organism: Bacillus cereus MC118
24 reactions and 70 genes.

reaction | equation | compartment | EC | gene rule | PMID
ATPS4: ATP synthase (four protons for one ATP) | ADP [cytosol] + 4 proton [extracellular space] + hydrogenphosphate [cytosol] => ATP [cytosol] + Water [cytosol] + 3 proton [cytosol] | several | 3.6.3.14 | II1_RS06125 and unknown genes and II1_RS06130 and II1_RS06110 and unknown gene and II1_RS06120 and (II1_RS27980 or II1_RS06090 or II1_RS23485) and II1_RS06115 | -
CYTBD: cytochrome oxidase bd (ubiquinol-8: 2 protons) | 2 proton [cytosol] + 0.5 O2 [cytosol] + Ubiquinol-8 [cytosol] => Water [cytosol] + 2 proton [extracellular space] + Ubiquinone-8 [cytosol] | several | 1.10.3.14 | 1053218.3.2479_17.peg or 1053218.3.2480_19.peg or 1053218.3.2587_17.peg or 1053218.3.2588_19.peg or 1053218.3.4586_17.peg or 1053218.3.4587_19.peg | -
CYTB_B3: menaquinol oxidase (7:2 protons) | 4 proton [cytosol] + Menaquinol 7 [cytosol] + 0.5 O2 [cytosol] => Water [cytosol] + 4 proton [extracellular space] + Menaquinone 7 [cytosol] | several | 1.10.3.12 | II1_RS19465 and II1_RS19475 and II1_RS19470 and II1_RS19480 | -
CYOR3: Cytochrome-c reductase (menaquinol 7: 3 protons) | 2 Ferricytochrome c [cytosol] + proton [cytosol] + Menaquinol 7 [cytosol] <=> 2 Ferrocytochrome C [cytosol] + 3 proton [extracellular space] + Menaquinone 7 [cytosol] | several | 1.10.2.2 | II1_RS12020 and II1_RS12030 and II1_RS12025 | -
CYO1b: cytochrome-c oxidase (2 protons) | 2 Ferrocytochrome C + 2 proton + 0.5 O2 => 2 Ferricytochrome c + Water | cytosol | 1.9.3.1 | II1_RS08505 or II1_RS08520 or II1_RS08510 or II1_RS08515 | -
CYOO3: cytochrome-c oxidase (H+/e- = 2) | 2 Ferrocytochrome C [cytosol] + 6 proton [cytosol] + 0.5 O2 [cytosol] => 2 Ferricytochrome c [cytosol] + Water [cytosol] + 4 proton [extracellular space] | several | 1.9.3.1 | II1_RS08505 and II1_RS08520 and II1_RS08510 and II1_RS08515 | -
FE2DH: Fe2 NAD oxidoreductase | 2 Fe2+ + proton + Nicotinamide adenine dinucleotide <=> 2 Fe3+ + Nicotinamide adenine dinucleotide - reduced | cytosol | - | II1_RS13295 or II1_RS23360 | -
bio1 | 0.0079397 10-Formyltetrahydrofolate + 0.0079397 2-Demethylmenaquinone 8 + 0.0079397 5-Methyltetrahydrofolate + 0.0079397 acyl carrier protein + 0.0018061 Peptidoglycan polymer (n subunits) + 0.0079397 Adenosylcobalamin + 0.0018061 Anteisoheptadecanoyllipoteichoic acid (n=24), linked, unsubstituted + 0.0018061 Anteisoheptadecanoyllipoteichoic acid (n=24), linked, N-acetyl-D-glucosamine + 0.0018061 Anteisoheptadecanoyllipoteichoic acid (n=24), linked, D-alanine substituted + 0.0018061 Anteisoheptadecanoyllipoteichoic acid (n=24), linked, glucose substituted + 0.26756 L-alanine + 0.0079397 S-Adenosyl-L-methionine + 0.1934 L-arginine + 0.14833 L-asparagine + 0.14833 L-aspartate + 41.2914 ATP + 0.0079397 calcium(2+) + 0.0079397 Chloride + 0.0085871 cardiolipin (tetraoctadecanoyl, n-C18:0) + 0.0085871 cardiolipin (14-methyl-hexadecanoyl, anteiso-C17) + 0.0085871 cardiolipin (15-methyl-hexadecanoyl, iso-C17) + 0.0079397 Coenzyme A + 0.0079397 Co2+ + 0.026124 CTP + 0.0079397 Cu2+ + 0.056954 L-cysteine + 0.017336 dATP + 0.0095415 dCTP + 0.0095415 dGTP + DNA replication + 0.017336 dTTP + 0.0079397 Flavin adenine dinucleotide oxidized + 0.0079397 Fe2+ + 0.0079397 Fe3+ + 0.261 L-glutamine + 0.261 L-glutamate + 0.40933 Glycine + 0.0018061 glycerol teichoic acid (n=45), linked, unsubstituted + 0.0018061 glycerol teichoic acid (n=45), linked, D-ala substituted + 0.0018061 glycerol teichoic acid (n=45), linked, glucose substituted + 0.0079397 Reduced glutathione + 0.042403 GTP + 41.257 proton + 0.081948 L-histidine + 0.0018061 Isoheptadecanoyllipoteichoic acid (n=24), linked, unsubstituted + 0.0018061 Isoheptadecanoyllipoteichoic acid (n=24), linked, N-acetyl-D-glucosamine + 0.0018061 Isoheptadecanoyllipoteichoic acid (n=24), linked, D-alanine substituted + 0.0018061 Isoheptadecanoyllipoteichoic acid (n=24), linked, glucose substituted + 0.27043 L-isoleucine + 0.0079397 potassium + 0.34746 L-leucine + 0.3237 L-lysine + 0.1135 L-methionine + 0.0079397 magnesium + 0.0079397 Mn2+ + 0.0079397 Menaquinone 8 + 0.0079397 Nicotinamide adenine dinucleotide + 0.0079397 Nicotinamide adenine dinucleotide phosphate + 0.0085871 phosphatidylethanolamine (dioctadecanoyl, n-C18:0) + 0.0085871 Phosphatidylethanolamine (14-methyl-hexadecanoyl, anteiso-C17) + 0.0085871 Phosphatidylethanolamine (15-methyl-hexadecanoyl, iso-C17) + 0.0085871 Phosphatidylglycerol (dioctadecanoyl, n-C18:0) + 0.0085871 Phosphatidylglycerol (14-methyl-hexadecanoyl, anteiso-C17) + 0.0085871 Phosphatidylglycerol (15-methyl-hexadecanoyl, iso-C17) + 0.17619 L-phenylalanine + 0.0079397 Protoheme + 0.16103 L-proline + Protein biosynthesis + 0.0079397 Putrescine + 0.0079397 Pyridoxal 5-phosphate + 0.0079397 Ubiquinone-8 + 0.0079397 Riboflavin + RNA transcription + 0.21675 L-serine + 0.0079397 Siroheme + 0.0079397 sulfate + 0.0079397 Spermidine + 0.0018061 Stearoyllipoteichoic acid (n=24), linked, unsubstituted + 0.0018061 Stearoyllipoteichoic acid (n=24), linked, N-acetyl-D-glucosamine + 0.0018061 Stearoyllipoteichoic acid (n=24), linked, D-alanine substituted + 0.0018061 Stearoyllipoteichoic acid (n=24), linked, glucose substituted + 0.0018061 minor teichoic acid (acetylgalactosamine glucose phosphate, n=30) + 0.0079397 5,6,7,8-Tetrahydrofolate + 0.0079397 Thiamine diphosphate + 0.18684 L-threonine + 0.054496 L-tryptophan + 0.11104 L-tyrosine + 0.0018061 Undecaprenyl diphosphate + 0.001806 UDP-D-glucuronate + 0.028225 UTP + 0.30772 L-valine + 0.0079397 Zinc => 0.0072242 Peptidoglycan polymer (n-1 subunits) + 41.257 ADP + 0.0079397 apoprotein + Produced biomass + 0.0079397 Cobinamide + 0.0079397 5,6-Dimethylbenzimidazole + 45.354 Water + 41.2491 hydrogenphosphate + 0.1849 Diphosphate | cytosol | - | - | -
FLVRx: flavin reductase (NAD) | proton + Nicotinamide adenine dinucleotide - reduced + Riboflavin => Nicotinamide adenine dinucleotide + Reduced riboflavin | cytosol | 1.5.1.36, 1.5.1.41 | II1_RS00050 | -
FRDO: frdo | Reduced ferredoxin + Nicotinamide adenine dinucleotide phosphate => Oxidized ferredoxin + proton + Nicotinamide adenine dinucleotide phosphate - reduced | cytosol | 1.18.1.2 | WP_002160030.1 or WP_002159457.1 | -
HYD1: hydrogenase (ubiquinone-8: 2 protons) | Hydrogen [cytosol] + 2 proton [cytosol] + Ubiquinone-8 [cytosol] => 2 proton [extracellular space] + Ubiquinol-8 [cytosol] | several | 1.12.99.6 | unknown genes and (WP_002144830.1 or II1_RS09640 or II1_RS10130 or WP_002160109.1 or II1_RS23225 or WP_002158276.1) | -
NADH5: NADH dehydrogenase (ubiquinone-8 ) | proton + Nicotinamide adenine dinucleotide - reduced + Ubiquinone-8 => Nicotinamide adenine dinucleotide + Ubiquinol-8 | cytosol | 1.6.5.3 | WP_002160022.1 or WP_002160641.1 or II1_RS13215 or WP_002112814.1 or WP_002158832.1 or II1_RS16300 or WP_002112603.1 or II1_RS12550 or II1_RS16350 | -
NADH6: NADH dehydrogenase (ubiquinone-8 & 3.5 protons) | 4.5 proton [cytosol] + Nicotinamide adenine dinucleotide - reduced [cytosol] + Ubiquinone-8 [cytosol] => 3.5 proton [extracellular space] + Nicotinamide adenine dinucleotide [cytosol] + Ubiquinol-8 [cytosol] | several | 1.6.5.3 | WP_002158826.1 or (II1_RS06195 and II1_RS06200 and II1_RS06170 and II1_RS06175 and II1_RS06150 and II1_RS06165 and unknown gene and II1_RS06180 and unknown genes and II1_RS06155 and II1_RS06190 and II1_RS06185 and II1_RS06160) | -
NADH8: NADH dehydrogenase (demethylmenaquinone-8 & 2.8 protons) | 2-Demethylmenaquinone 8 [cytosol] + 3.8 proton [cytosol] + Nicotinamide adenine dinucleotide - reduced [cytosol] => 2-Demethylmenaquinol 8 [cytosol] + 2.8 proton [extracellular space] + Nicotinamide adenine dinucleotide [cytosol] | several | 1.6.5.3 | WP_002158826.1 | -
NADH9: NADH dehydrogenase (demethylmenaquinone-8 & 0 protons) | 2-Demethylmenaquinone 8 + proton + Nicotinamide adenine dinucleotide - reduced => 2-Demethylmenaquinol 8 + Nicotinamide adenine dinucleotide | cytosol | 1.6.5.3 | WP_002160641.1 or WP_002160022.1 or II1_RS16350 or II1_RS12550 or WP_002112603.1 or WP_002158832.1 or II1_RS16300 or WP_002112814.1 or II1_RS13215 | -
NO3R1: Nitrate reductase (Ubiquinol-8) | 2 proton [cytosol] + Nitrate [cytosol] + Ubiquinol-8 [cytosol] => Water [cytosol] + 2 proton [extracellular space] + Nitrite [cytosol] + Ubiquinone-8 [cytosol] | several | 1.7.99.4 | 1053218.3.3805_1.peg or 1053218.3.3806_2.peg or 1053218.3.3807_4.peg or 1053218.3.3808_3.peg | -
NTRIR2x: nitrite Reductase (NADH) | 5 proton + 3 Nicotinamide adenine dinucleotide - reduced + Nitrite => 2 Water + 3 Nicotinamide adenine dinucleotide + Ammonium | cytosol | 1.7.1.15 | 1053218.3.3820_52.peg or 1053218.3.3821_49.peg | -
NTRIR2y: Nitrite reductase (NADP) | 5 proton + 3 Nicotinamide adenine dinucleotide phosphate - reduced + Nitrite => 2 Water + 3 Nicotinamide adenine dinucleotide phosphate + Ammonium | cytosol | 1.7.1.4 | 1053218.3.3820_52.peg or 1053218.3.3821_49.peg | -
SNG3PQOR: sn-glycerol 3-phosphate:quinone oxidoreductase | Glycerol 3-phosphate + Chinone <=> Dihydroxyacetone phosphate + Hydroquinone | cytosol | - | WP_002159806.1 or WP_002158594.1 or WP_002159018.1 | -
CYOmq: Cytochrome oxidase, proton pump (Menaquinol) | 4 proton [cytosol] + Menaquinol 8 [cytosol] + 0.5 O2 [cytosol] => Water [cytosol] + 4 proton [extracellular space] + Menaquinone 8 [cytosol] | several | 1.10.3.12 | 1053218.3.270_5.peg or 1053218.3.271_6.peg or 1053218.3.272_7.peg or 1053218.3.273_8.peg | -
NADH10: NADH dehydrogenase (menaquinone-8 & 0 protons) | proton + Menaquinone 8 + Nicotinamide adenine dinucleotide - reduced => Menaquinol 8 + Nicotinamide adenine dinucleotide | cytosol | 1.6.5.3 | WP_002160022.1 or WP_002160641.1 or WP_002112814.1 or II1_RS13215 or II1_RS16300 or WP_002158832.1 or WP_002112603.1 or II1_RS12550 or II1_RS16350 | -
CYTBD2: cytochrome oxidase bd (menaquinol-8: 2 protons) | 2 proton [cytosol] + Menaquinol 8 [cytosol] + 0.5 O2 [cytosol] => Water [cytosol] + 2 proton [extracellular space] + Menaquinone 8 [cytosol] | several | 1.10.3.12 | 1053218.3.2479_17.peg or 1053218.3.2480_19.peg or 1053218.3.2587_17.peg or 1053218.3.2588_19.peg or 1053218.3.4586_17.peg or 1053218.3.4587_19.peg | -
NADH7: NADH dehydrogenase (menaquinone-8 & 2 protons) | 3 proton [cytosol] + Menaquinone 8 [cytosol] + Nicotinamide adenine dinucleotide - reduced [cytosol] => 2 proton [extracellular space] + Menaquinol 8 [cytosol] + Nicotinamide adenine dinucleotide [cytosol] | several | 1.6.5.3 | WP_002158826.1 | -
NO3R2: Nitrate reductase (Menaquinol-8) | 2 proton [cytosol] + Menaquinol 8 [cytosol] + Nitrate [cytosol] => Water [cytosol] + 2 proton [extracellular space] + Menaquinone 8 [cytosol] + Nitrite [cytosol] | several | 1.7.99.4 | 1053218.3.3805_1.peg or 1053218.3.3806_2.peg or 1053218.3.3807_4.peg or 1053218.3.3808_3.peg | -